Cardiolipin Biosynthesis CL(8:0/i-13:0/i-14:0/19:0) (SMP0555810)

Organism: Bos taurus
Category: Metabolite Pathway / Metabolic
Propagated by homology from SMP0378191

Reactions among these elements:
1. Dihydroxyacetone phosphate + NADH => Glycerol 3-phosphate + NAD; catalyst: Glycerol-3-phosphate dehydrogenase [NAD(+)], cytoplasmic (GPD1)
2. Octanoyl-CoA + Glycerol 3-phosphate => Coenzyme A + LysoPA(8:0/0:0); catalyst: Glycerol-3-phosphate acyltransferase (GNPAT)
3. LysoPA(8:0/0:0) + Isotridecanoyl-CoA => Coenzyme A + PA(8:0/i-13:0); catalyst: 1-Acyl-sn-glycerol-3-phosphate acyltransferase epsilon

Proteins:
Glycerol-3-phosphate dehydrogenase [NAD(+)], cytoplasmic (GPD1, Q5EA88); Glycerol-3-phosphate dehydrogenase [NAD(+)], cytoplasmic (GPD1, Q2HJE6); Phosphatidate cytidylyltransferase 2 (CDS2, A0JNC1); CDP-diacylglycerol--glycerol-3-phosphate 3-phosphatidyltransferase, mitochondrial (PGS1, Q2KJ28); Glycerol-3-phosphate acyltransferase; 1-Acyl-sn-glycerol-3-phosphate acyltransferase epsilon; Phosphatidylglycerophosphatase and protein-tyrosine phosphatase 1; Cardiolipin synthase

Genes in the diagram:
GPAM, AGPAT4, PTPMT1, CRLS1

Metabolites:
Coenzyme A; Cytidine monophosphate; Cytidine triphosphate; Dihydroxyacetone phosphate; Glycerol 3-phosphate; Hydrogen Ion; Isotridecanoyl-CoA; LysoPA(8:0/0:0); NAD; NADH; Octanoyl-CoA; PA(8:0/i-13:0); PG(16:0/16:0); Phosphate; Pyrophosphate; Water

Description:
Cardiolipin (CL) is an important component of the inner mitochondrial membrane where it constitutes about 20% of the total lipid composition. It is essential for the optimal function of numerous enzymes that are involved in mitochondrial energy metabolism (Wikipedia). Cardiolipin biosynthesis occurs mainly in the mitochondria, but there also exists an alternative synthesis route for CDP-diacylglycerol that takes place in the endoplasmic reticulum. This second route may supplement this pathway. All membrane-localized enzymes are coloured dark green in the image. First, dihydroxyacetone phosphate (or glycerone phosphate) from glycolysis is used by the cytosolic enzyme glycerol-3-phosphate dehydrogenase [NAD(+)] to synthesize sn-glycerol 3-phosphate. Second, the mitochondrial outer membrane enzyme glycerol-3-phosphate acyltransferase esterifies an acyl-group to the sn-1 position of sn-glycerol 3-phosphate to form 1-acyl-sn-glycerol 3-phosphate (lysophosphatidic acid or LPA). Third, the enzyme 1-acyl-sn-glycerol-3-phosphate acyltransferase converts LPA into phosphatidic acid (PA or 1,2-diacyl-sn-glycerol 3-phosphate) by esterifying an acyl-group to the sn-2 position of the glycerol backbone. PA is then transferred to the inner mitochondrial membrane to continue cardiolipin synthesis. Fourth, magnesium-dependent phosphatidate cytidylyltransferase catalyzes the conversion of PA into CDP-diacylglycerol. Fifth, CDP-diacylglycerol--glycerol-3-phosphate 3-phosphatidyltransferase synthesizes phosphatidylglycerophosphate (PGP). Sixth, phosphatidylglycerophosphatase and protein-tyrosine phosphatase dephosphorylates PGP to form phosphatidylglycerol (PG). Last, cardiolipin synthase catalyzes the synthesis of cardiolipin by transferring a phosphatidyl group from a second CDP-diacylglycerol to PG. It requires a divalent metal cation cofactor.

References:
PMID 16305752, PMID 16276094, PMID 19393038